output_orthofinder_from_HS (PaulineGHG/aucomana): purine ribonucleosides degradation
Organism: an organism or community that the file does not name
6 reactions and 3 genes.

1. adenosine deaminase
   adenosine + H+ + H2O → inosine + ammonium  (cytosol)
   Genes: LF82_0033

2. purine nucleoside phosphorylase
   inosine + phosphate ⇌ hypoxanthine + α-D-ribose-1-phosphate  (cytosol)
   Genes: LF82_0467

3. purine nucleoside phosphorylase
   adenosine + phosphate ⇌ adenine + α-D-ribose-1-phosphate  (cytosol)
   Genes: LF82_0467

4. phosphopentomutase
   α-D-ribose-1-phosphate ⇌ D-ribose 5-phosphate  (cytosol)
   Genes: LF82_0465

5. purine nucleoside phosphorylase
   guanosine + phosphate ⇌ guanine + α-D-ribose-1-phosphate  (cytosol)
   Genes: LF82_0467

6. purine nucleoside phosphorylase
   xanthosine + phosphate → xanthine + α-D-ribose-1-phosphate  (cytosol)
   Genes: LF82_0467

Genes: LF82_0033, LF82_0467, LF82_0465